One subsystem of AGORA2 Mycobacterium avium subsp paratuberculosis JQ6, a genome-scale metabolic model of Mycobacterium avium subsp paratuberculosis JQ6, version 2.01: 9 reactions and 11 genes.
Reactions are grouped by the subsystem they have in other AGORA2 strains.

- 2-Deoxy-5-hydroxymethylcytidine-5-diphosphate + ATP <=> 2-Deoxy-5-hydroxymethylcytidine-5-triphosphate + ADP in the cytoplasm. ATP:2-deoxy-5-hydroxymethylcytidine-5-diphosphate phosphotransferase, encoded by WP_003875860.1.
- Cytidine + H2O + H+ => Ammonium + Uridine in the cytoplasm. Cytidine Deaminase (EC 3.5.4.5), encoded by IC39_RS11390.
- Deoxycytidine + H2O + H+ => Deoxyuridine + Ammonium in the cytoplasm. Deoxycytidine Deaminase (EC 3.5.4.5), encoded by IC39_RS11390.
- 5,6-dihydrouracil + H2O => N-carbamoyl-beta-alaninate + H+ in the cytoplasm. Dihydropyrimidinase (5, 6-Dihydrouracil) (EC 3.5.2.2), encoded by IC39_RS17030 or IC39_RS03860 or IC39_RS02500.
- dUTP + H2O => dUMP + H+ + Diphosphate in the cytoplasm. DUTP Diphosphatase (EC 3.6.1.-, 3.6.1.23, 3.6.1.9), encoded by IC39_RS15165 or WP_003875248.1 or IC39_RS21475 or WP_003876541.1.
- H2O + P1,P4-Bis(5-uridyl) tetraphosphate; UppppU <=> 2 H+ + UMP + UTP in the cytoplasm. P1,P4-Bis(5-nucleosyl)-tetraphosphate nucleotidohydrolase (EC 3.6.1.17), encoded by IC39_RS16770.
- 5,6-dihydrouracil + NAD+ => H+ + NADH + uracil in the cytoplasm. 5, 6-Dihydrouracil:NAD+ Oxidoreductase (EC 1.3.1.1), encoded by WP_033706177.1.
- H+ + NADH + Thymine => 5,6-dihydrothymine + NAD+ in the cytoplasm. 5, 6-Dihydrothymine:NAD+ Oxidoreductase (EC 1.3.1.1), encoded by WP_033706177.1.
- 5,6-dihydrothymine + H2O => 3-Ureidoisobutyrate + H+ in the cytoplasm. Dihydropyrimidinase (Dihydrothymine) (EC 3.5.2.2), encoded by IC39_RS17030 or IC39_RS03860 or IC39_RS02500.

Genes: WP_003875860.1, IC39_RS11390, IC39_RS17030, IC39_RS03860, IC39_RS02500, IC39_RS15165, WP_003875248.1, IC39_RS21475, WP_003876541.1, IC39_RS16770, WP_033706177.1

Subsystem: Pyrimidine catabolism